Helicobacter pylori 26695_GCF_000307795.1.seed (wupeng1998/PEAR): Glycine, serine and threonine metabolism
Organism: Helicobacter pylori 26695
15 reactions and 15 genes.
The model file names no subsystems; reactions are grouped by the subsystem or pathway that their identifiers have in BiGG, VMH, KEGG or MetaCyc, so a group may be only a fragment of its pathway.

1. ATP:L-aspartate 4-phosphotransferase (rxn00337_c0), EC 2.7.2.4
   ATP + L-Aspartate ⇌ ADP + 4-Phospho-L-aspartate  (cytosol)
   Genes: WP_000909679.1

2. L-Aspartate-4-semialdehyde:NADP+ oxidoreductase (phosphorylating) (rxn01643_c0), EC 1.2.1.11
   NADPH + H+ + 4-Phospho-L-aspartate → NADP + Phosphate + L-Aspartate4-semialdehyde  (cytosol)
   Genes: WP_000860874.1

3. L-Homoserine:NAD+ oxidoreductase (rxn01301_c0), EC 1.1.1.3
   NAD + L-Homoserine ⇌ NADH + H+ + L-Aspartate4-semialdehyde  (cytosol)
   Genes: WP_000746824.1

4. L-Homoserine:NADP+ oxidoreductase (rxn01302_c0), EC 1.1.1.3
   NADP + L-Homoserine ⇌ NADPH + H+ + L-Aspartate4-semialdehyde  (cytosol)
   Genes: WP_000746824.1

5. 5,10-Methylenetetrahydrofolate:glycine hydroxymethyltransferase (rxn00692_c0), EC 2.1.2.1
   H2O + Glycine + 5-10-Methylenetetrahydrofolate ⇌ L-Serine + Tetrahydrofolate  (cytosol)
   Genes: WP_000323092.1

6. L-serine ammonia-lyase (rxn00165_c0), EC 4.2.1.13, 4.3.1.17, 4.3.1.19
   L-Serine → NH3 + Pyruvate  (cytosol)
   Genes: WP_000135967.1 and WP_000135967.1

7. L-serine hydro-lyase [adding 1-C-(indol-3-yl)glycerol 3-phosphate; L-tryptophan and glyceraldehyde-3-phosphate-forming] (rxn01964_c0), EC 4.2.1.20
   L-Serine + Indoleglycerol phosphate → H2O + L-Tryptophan + Glyceraldehyde3-phosphate  (cytosol)
   Genes: WP_001034280.1 and WP_001270319.1

8. L-serine hydro-lyase (adding homocysteine; L-cystathionine-forming) (rxn15167_c0), EC 4.2.1.22
   L-Serine + Homocysteine ⇌ H2O + (2R)-2-azaniumyl-4-{[(2R)-2-azaniumyl-2-carboxylatoethyl]sulfanyl}butanoate  (cytosol)
   Genes: WP_001862510.1

9. ATP:L-homoserine O-phosphotransferase (rxn01300_c0), EC 2.7.1.39
   ATP + L-Homoserine → ADP + H+ + O-Phospho-L-homoserine  (cytosol)
   Genes: WP_000261726.1

10. O-phospho-L-homoserine phosphate-lyase (adding water;L-threonine-forming) (rxn01069_c0), EC 4.2.3.1, 4.2.99.2
   H2O + O-Phospho-L-homoserine → Phosphate + L-Threonine  (cytosol)
   Genes: WP_001117321.1

11. O-phospho-L-serine phosphohydrolase (rxn00420_c0), EC 3.1.3.3
   H2O + phosphoserine → Phosphate + L-Serine  (cytosol)
   Genes: WP_001170452.1

12. 3-Phospho-D-glycerate:NAD+ 2-oxidoreductase (rxn01101_c0), EC 1.1.1.95
   NAD + 3-Phosphoglycerate ⇌ NADH + H+ + 3-Phosphonooxypyruvate  (cytosol)
   Genes: WP_000285096.1

13. 3-Phosphoserine:2-oxoglutarate aminotransferase (rxn02914_c0), EC 2.6.1.52
   2-Oxoglutarate + phosphoserine ⇌ L-Glutamate + 3-Phosphonooxypyruvate  (cytosol)
   Genes: WP_000924085.1

14. L-cystathionine cysteine-lyase (deaminating; 2-oxobutanoate-forming) (rxn00742_c0), EC 4.4.1.1
   H2O + Cystathionine → NH3 + L-Cysteine + 2-Oxobutyrate  (cytosol)
   Genes: WP_001242837.1

15. choline dehydrogenase (rxn10770_c0), EC 1.1.1.1
   NAD + Choline ⇌ NADH + H+ + Betaine aldehyde  (cytosol)
   Genes: WP_001265981.1

Genes: WP_000135967.1, WP_000909679.1, WP_000323092.1, WP_000746824.1, WP_000860874.1, WP_000261726.1, WP_001170452.1, WP_001117321.1, WP_000285096.1, WP_001242837.1, WP_001265981.1, WP_001034280.1, WP_001270319.1, WP_000924085.1, WP_001862510.1